# Quorum sensing - Paenibacillus sp. FSL H7-0357
KEGG pathway paeh02024
Organism: Paenibacillus sp. FSL H7-0357 (Prokaryotes > Bacteria > Bacilli > Paenibacillus)
The steps and any description are KEGG's general ones. This genome's genes are matched to them by orthology.
Class: Cellular Processes > Cellular community - prokaryotes

## Interactions and regulation (reference wiring, genes placed by orthology)
* H70357_20595 [agrC] activates H70357_20590 [agrA] by phosphorylation.
* H70357_20590 [agrA] induces expression of H70357_20590 [agrA], H70357_20595 [agrC] and H70357_14660 [agrB]/H70357_24880 [agrB].
* H70357_14660 [agrB]/H70357_24880 [agrB] is linked to H70357_20595 [agrC] via GBAP.
* H70357_25645 [comP] activates H70357_34305 [comA] by phosphorylation.
* H70357_00610 [spo0F] activates H70357_24930 [spo0A] by phosphorylation.
* H70357_27740 [spo0B] activates H70357_24930 [spo0A] by phosphorylation.
* H70357_34765 [nisR] induces expression of H70357_34765 [nisR], H70357_34750 [nisF], H70357_34755 [nisE] and H70357_34760 [nisG].

## Genes
* H70357_15290: RNA chaperone Hfq [K03666]
* H70357_20420: RNA-binding protein Hfq [K03666]
* H70357_23615: anthranilate synthase [K01657; EC 4.1.3.27]
* H70357_17375: XRE family transcriptional regulator [K07667]
* H70357_04470: spermidine/putrescine ABC transporter substrate-binding protein [K02055]
* H70357_04615: hypothetical protein [K02055]
* H70357_17895: spermidine/putrescine ABC transporter substrate-binding protein [K02055]
* H70357_04485: spermidine/putrescine ABC transporter ATP-binding protein [K02053]
* H70357_04625: hypothetical protein [K02053]
* H70357_17910: spermidine/putrescine ABC transporter permease [K02053]
* H70357_04480: spermidine/putrescine ABC transporter permease [K02054]
* H70357_04620: hypothetical protein [K02054]
* H70357_17905: ABC transporter permease [K02054]
* H70357_04490: spermidine/putrescine ABC transporter ATP-binding protein [K02052]
* H70357_04630: hypothetical protein [K02052]
* H70357_06560: ethanolamine utilization protein EutJ [K01999]
* H70357_06540: ABC transporter permease [K01997]
* H70357_06545: ABC transporter [K01998]
* livG (H70357_06550): leucine/isoleucine/valine transporter ATP-binding subunit [K01995]
* H70357_06555: amino acid ABC transporter ATPase [K01996]
* H70357_18695: hypothetical protein [K20276]
* H70357_11735: cAMP-binding protein [K10914]
* H70357_25430: Crp/Fnr family transcriptional regulator [K10914]
* H70357_05395: glycosyl hydrolase [K01218; EC 3.2.1.78]
* H70357_25710: hypothetical protein [K01218; EC 3.2.1.78]
* H70357_26270: glycosyl hydrolase [K01218; EC 3.2.1.78]
* H70357_16530: GTP cyclohydrolase [K01497; EC 3.5.4.25]
* H70357_23955: 5-amino-6-(5-phosphoribosylamino)uracil reductase [K11752; EC 3.5.4.26, 1.1.1.193]
* H70357_17105: membrane protein [K09936]
* H70357_17115: membrane protein [K09936]
* H70357_26165: membrane protein [K09936]
* H70357_14660: hypothetical protein [K07813]
* H70357_24880: hypothetical protein [K07813]
* H70357_20595: hypothetical protein [K07706; EC 2.7.13.3]
* H70357_20590: hypothetical protein [K07707]
* H70357_18570: hypothetical protein [K15580]
* H70357_26680: peptide-binding protein [K15580]
* H70357_26675: peptide ABC transporter permease [K15581]
* H70357_26670: diguanylate cyclase [K15582]
* H70357_15650: peptide ABC transporter ATP-binding protein [K15583]
* H70357_26665: peptide ABC transporter ATP-binding protein [K15583]
* H70357_26660: peptide ABC transporter ATP-binding protein [K10823]
* H70357_01540: peptide ABC transporter substrate-binding protein [K02035]
* H70357_05560: peptide ABC transporter substrate-binding protein [K02035]
* H70357_09220: peptide ABC transporter substrate-binding protein [K02035]
* H70357_13500: nickel ABC transporter substrate-binding protein [K02035]
* H70357_17500: nickel ABC transporter substrate-binding protein [K02035]
* H70357_23140: ABC transporter substrate-binding protein [K02035]
* H70357_24285: peptide ABC transporter substrate-binding protein [K02035]
* H70357_27345: ABC transporter substrate-binding protein [K02035]
* H70357_35240: peptide ABC transporter substrate-binding protein [K02035]
* H70357_01545: peptide permease [K02033]
* H70357_05565: peptide ABC transporter permease [K02033]
* H70357_09225: peptide ABC transporter permease [K02033]
* H70357_13480: nickel transporter permease NikB [K02033]
* H70357_17505: ABC transporter permease [K02033]
* H70357_23135: diguanylate cyclase [K02033]
* H70357_24295: peptide ABC transporter permease [K02033]
* H70357_27355: peptide ABC transporter permease [K02033]
* H70357_01550: peptide ABC transporter permease [K02034]
* H70357_05570: peptide ABC transporter permease [K02034]
* H70357_09230: nickel ABC transporter permease [K02034]
* H70357_17510: peptide ABC transporter permease [K02034]
* H70357_23130: peptide ABC transporter permease [K02034]
* H70357_24290: peptide ABC transporter permease [K02034]
* H70357_27350: peptide ABC transporter permease [K02034]
* H70357_01555: peptide ABC transporter ATP-binding protein [K02031]
* H70357_05550: peptide ABC transporter ATP-binding protein [K02031]
* H70357_09235: peptide ABC transporter ATPase [K02031]
* H70357_17515: ATPase [K02031]
* H70357_23125: peptide ABC transporter ATPase [K02031]
* H70357_24275: peptide ABC transporter ATP-binding protein [K02031]
* H70357_27365: peptide ABC transporter ATPase [K02031]
* H70357_01560: peptide ABC transporter substrate-binding protein [K02032]
* H70357_05555: peptide ABC transporter ATPase [K02032]
* H70357_09240: ABC transporter [K02032]
* H70357_13495: peptide ABC transporter ATPase [K02032]
* H70357_23120: peptide ABC transporter substrate-binding protein [K02032]
* H70357_24270: peptide ABC transporter substrate-binding protein [K02032]
* H70357_27360: peptide ABC transporter substrate-binding protein [K02032]
* H70357_35345: membrane protein [K03217]
* H70357_34320: hypothetical protein [K02251]
* H70357_25645: hypothetical protein [K07680; EC 2.7.13.3]
* H70357_34305: LuxR family transcriptional regulator [K07691]
* H70357_32090: preprotein translocase subunit SecE [K03073]
* H70357_00960: preprotein translocase subunit SecG [K03075]
* H70357_31900: preprotein translocase subunit SecY [K03076]
* H70357_27500: preprotein translocase subunit YajC [K03210]
* H70357_16145: preprotein translocase subunit SecA [K03070; EC 7.4.2.8]
* secA (H70357_32615): preprotein translocase subunit SecA [K03070; EC 7.4.2.8]
* H70357_16400: cell division protein FtsY [K03110]
* H70357_21710: signal recognition particle [K03106; EC 3.6.5.4]
* H70357_32735: chemotaxis protein CheY [K07692]
* H70357_00610: CheY-like receiver [K02490]
* H70357_27740: hypothetical protein [K06375; EC 2.7.-.-]
* H70357_24930: chemotaxis protein CheY [K07699]
* H70357_34765: multidrug ABC transporter [K20488]
* H70357_34750: lantibiotic ABC transporter ATP-binding protein [K20490]
* H70357_34755: lantibiotic ABC transporter permease [K20491]
* H70357_34760: hypothetical protein [K20492]
